One subsystem of AGORA2 Escherichia fergusonii ECD227, a genome-scale metabolic model of Escherichia fergusonii ECD227, version 2.01: 33 reactions and 29 genes.

1. 5-deoxyadenosine nuclosidase
   5-Deoxyadenosine + H2O → 5-deoxyribose + Adenine  (cytosol)

2. Trans-aconitate methyltransferase, EC 2.1.1.144
   trans-Aconitate + S-Adenosyl-L-methionine → E-3-carboxy-2-pentenedioate 6-methyl ester + S-Adenosyl-L-homocysteine  (cytosol)
   Genes: ECD227_RS13680

3. acetylornithine transaminase, EC 2.6.1.11
   N(2)-acetyl-L-ornithine + 2-Oxoglutarate ⇌ 2-acetamido-5-oxopentanoate + L-glutamate  (cytosol)
   Genes: 981367.3.3718_7.peg

4. glutamate 5-kinase, EC 2.7.2.11
   ATP + L-glutamate → ADP + L-Glutamate 5-phosphate  (cytosol)
   Genes: 981367.3.2717.peg

5. Glutamate-5-semialdehyde dehydrogenase, reversible, EC 1.2.1.41
   L-Glutamate 5-phosphate + H+ + NADPH ⇌ L-Glutamate 5-semialdehyde + NADP+ + phosphate  (cytosol)
   Genes: 981367.3.2716.peg

6. ornithine transacetylase, EC 2.3.1.35
   N(2)-acetyl-L-ornithine + L-glutamate ⇌ N-acetyl-L-glutamate(2-) + Ornithine  (cytosol)
   Genes: 981367.3.2784_17.peg or 981367.3.3719_17.peg

7. Adenosylmethionine Decarboxylase, EC 4.1.1.50
   S-Adenosyl-L-methionine + H+ → S-Adenosylmethioninamine + CO2  (cytosol)
   Genes: ECD227_RS19945

8. allophanate hydrolase, EC 3.5.1.54
   Allophanate + H2O + 3 H+ → 2 CO2 + 2 Ammonium  (cytosol)
   Genes: ECD227_RS09905 and ECD227_RS09900

9. amidase, EC 3.5.1.4
   4-Guanidinobutanamide + H2O → 4-Guanidinobutanoate + Ammonium  (cytosol)
   Genes: ECD227_RS19505

10. amidase, EC 3.5.1.4
   H2O + 2-Phenylacetamide → Ammonium + phenylacetate  (cytosol)
   Genes: ECD227_RS19505

11. amidase, EC 3.5.1.4
   Acetamide + H2O → Acetate + Ammonium  (cytosol)
   Genes: ECD227_RS19505

12. amidase, EC 3.5.1.4
   Acrylamide + H2O → acrylate + Ammonium  (cytosol)
   Genes: ECD227_RS19505

13. Arginine deiminase, EC 3.5.3.6
   L-arginine + H2O → L-citrulline + Ammonium  (cytosol)
   Genes: ECD227_RS01675

14. arginine decarboxylase, EC 4.1.1.19
   L-arginine + H+ → agmatinium(2+) + CO2  (cytosol)
   Genes: ECD227_RS08075

15. agmatinase, EC 3.5.3.11
   agmatinium(2+) + H2O → Putrescine + Urea  (cytosol)
   Genes: ECD227_RS08105

16. Putrescine Transaminase, EC 2.6.1.29
   2-Oxoglutarate + Putrescine → 4-Aminobutanal + L-glutamate  (cytosol)
   Genes: ECD227_RS07400

17. Arginine succinyltransferase, EC 2.3.1.109
   L-arginine + Succinyl-CoA → CoA + H+ + N2-Succinyl-L-arginine  (cytosol)
   Genes: ECD227_RS14875

18. Succinylarginine dihydrolase, EC 2.6.1.69
   2 H2O + 2 H+ + N2-Succinyl-L-arginine → CO2 + 2 Ammonium + N2-Succinyl-L-ornithine  (cytosol)
   Genes: ECD227_RS14865

19. Succinylornithine transaminase, EC 2.6.1.81
   2-Oxoglutarate + N2-Succinyl-L-ornithine → L-glutamate + N2-Succinyl-L-glutamate 5-semialdehyde  (cytosol)
   Genes: ECD227_RS14880

20. Succinylglutamic semialdehyde dehydrogenase, EC 1.2.1.71
   H2O + NAD+ + N2-Succinyl-L-glutamate 5-semialdehyde → 2 H+ + NADH + N2-Succinyl-L-glutamate  (cytosol)
   Genes: ECD227_RS14870

21. Succinylglutamate desuccinylase, EC 3.5.1.96
   H2O + N2-Succinyl-L-glutamate → L-glutamate + Succinate  (cytosol)
   Genes: ECD227_RS14860

22. Carbamate kinase, EC 2.7.2.2
   ATP + CO2 + Ammonium ⇌ ADP + Carbamoyl phosphate + 2 H+  (cytosol)
   Genes: ECD227_RS18165 or ECD227_RS01680 or ECD227_RS18745

23. L-Erythro-4-Hydroxyglutamate:2-Oxoglutarate Aminotransferase, EC 2.6.1.1
   2-Oxoglutarate + erythro-4-hydroxy-L-glutamate(1-) → 4-hydroxy-2-oxoglutarate(2-) + L-glutamate  (cytosol)
   Genes: ECD227_RS16020

24. 2-dehydro-3-deoxy-phosphogluconate aldolase, EC 4.1.2.14
   4-hydroxy-2-oxoglutarate(2-) ⇌ glyoxylate + Pyruvate  (cytosol)
   Genes: ECD227_RS15315 and ECD227_RS15315

25. methylthioadenosine nucleosidase, EC 3.2.2.16
   5-Methylthioadenosine + H2O → 5-Methylthio-D-ribose + Adenine  (cytosol)
   Genes: ECD227_RS19755 and ECD227_RS19755

26. L-ProlineNADP+ 5-oxidoreductase, EC 1.5.1.2
   NADP+ + L-proline ⇌ 1-Pyrroline-5-carboxylate + 2 H+ + NADPH  (cytosol)
   Genes: ECD227_RS08910

27. L-ProlineNAD+ 5-Oxidoreductase, EC 1.5.1.2, 1.5.99.8
   NAD+ + L-proline → 1-Pyrroline-5-carboxylate + 2 H+ + NADH  (cytosol)
   Genes: ECD227_RS08910

28. Proline Dehydrogenase, EC 1.5.-.-, 1.5.99.8
   FAD + L-proline → 1-Pyrroline-5-carboxylate + FADH2 + H+  (cytosol)
   Genes: ECD227_RS12105

29. Proline dehydrogenase (trans-4-Hydroxy-L-proline), EC 1.5.99.8
   trans-4-hydroxy-L-proline + FAD ⇌ L-1-Pyrroline-3-hydroxy-5-carboxylate + FADH2 + H+  (cytosol)
   Genes: ECD227_RS12105

30. Glutathionylspermidine amidase, EC 3.5.1.78
   Glutathionylspermidine + H2O → Reduced glutathione + Spermidine  (cytosol)
   Genes: ECD227_RS07855

31. Glutathionylspermidine synthetase, EC 6.3.1.8
   ATP + Reduced glutathione + Spermidine → ADP + Glutathionylspermidine + H+ + phosphate  (cytosol)
   Genes: ECD227_RS07855

32. Spermidine acetyltransferase, EC 2.3.1.57
   Acetyl-CoA + Spermidine → N(1)-acetylspermidinium(2+) + CoA + H+  (cytosol)
   Genes: ECD227_RS13840

33. Spermidine acetyltransferase (N8), EC 2.3.1.57, 2.6.1.29
   Acetyl-CoA + Spermidine → CoA + H+ + N(8)-acetylspermidinium(2+)  (cytosol)
   Genes: ECD227_RS13840

Subsystem: Arginine and proline metabolism